Pathway: Cyanoamino acid metabolism - Bradyrhizobium japonicum USDA 6
KEGG pathway bju00460
Organism: Bradyrhizobium japonicum USDA 6 (Prokaryotes > Bacteria > Alphaproteobacteria > Bradyrhizobium)
The steps and any description are KEGG's general ones. This genome's genes are matched to them by orthology.
Only part of this genome's gene assignments is listed here.
Class: Metabolism > Metabolism of other amino acids

Reactions:
* Formamide => Ammonia. Formamide + H2O <=> Formate + Ammonia (R00524, EC 3.5.1.49). Catalysed by formamidase: BJ6T_09920.
* L-Asparagine => L-Aspartate. L-Asparagine + H2O <=> L-Aspartate + Ammonia (R00485, EC 3.5.1.1). Catalysed by L-asparaginase: BJ6T_47370.
* 3-Cyano-L-alanine => gamma-Glutamyl-beta-cyanoalanine. 3-Cyano-L-alanine + L-Glutamate <=> gamma-Glutamyl-beta-cyanoalanine + H2O (R03970, EC 2.3.2.2). Catalysed by gamma-glutamyltranspeptidase / glutathione hydrolase: BJ6T_07640, BJ6T_22590, BJ6T_33930, BJ6T_88500.
* 3-Aminopropiononitrile => gamma-Glutamyl-beta-aminopropiononitrile. 3-Aminopropiononitrile + L-Glutamate <=> gamma-Glutamyl-beta-aminopropiononitrile + H2O (R03971, EC 2.3.2.2). Catalysed by gamma-glutamyltranspeptidase / glutathione hydrolase: BJ6T_07640, BJ6T_22590, BJ6T_33930, BJ6T_88500.
* Dhurrin => (S)-4-Hydroxymandelonitrile. Dhurrin + H2O <=> (S)-4-Hydroxymandelonitrile + beta-D-Glucose (R10035, EC 3.2.1.21). Catalysed by beta-glucosidase: BJ6T_14640, BJ6T_35280.
* Glycine <=> L-Serine. 5,10-Methylenetetrahydrofolate + Glycine + H2O <=> Tetrahydrofolate + L-Serine (R00945, EC 2.1.2.1). Catalysed by glycine hydroxymethyltransferase: BJ6T_46770.
* Prunasin => Mandelonitrile. Prunasin + H2O <=> Mandelonitrile + D-Glucose (R02558, EC 3.2.1.21). Catalysed by beta-glucosidase: BJ6T_14640, BJ6T_35280.
* Amygdalin => Prunasin. Prunasin + D-Glucose <=> Amygdalin + H2O (R02985, EC 3.2.1.21). Catalysed by beta-glucosidase: BJ6T_14640, BJ6T_35280.
* Lotaustralin => (2R)-2-Hydroxy-2-methylbutanenitrile. Lotaustralin + H2O <=> (2R)-2-Hydroxy-2-methylbutanenitrile + beta-D-Glucose (R10039, EC 3.2.1.21). Catalysed by beta-glucosidase: BJ6T_14640, BJ6T_35280.
* Linamarin => Acetone cyanohydrin. Linamarin + H2O <=> Acetone cyanohydrin + beta-D-Glucose (R10040, EC 3.2.1.21). Catalysed by beta-glucosidase: BJ6T_14640, BJ6T_35280.
